iGD1575 (diCenzo-GC/Tn-Core): Transport (part 2 of 2)
Organism: an organism or community that the file does not name
228 reactions and 437 genes.
The model file names no subsystems; reactions are grouped by the subsystem or pathway that their identifiers have in BiGG, VMH, KEGG or MetaCyc, so a group may be only a fragment of its pathway.

reaction | equation | compartment | EC | gene rule | PMID
Dipeptide transport via ABC system (ala-thr) | ATP [cytosol] + H2O [cytosol] + ala-L-Thr-L [extracellular space] => H+ [cytosol] + ADP [cytosol] + ala-L-Thr-L [cytosol] + Phosphate [cytosol] | several | 3.A.1.5.- | (sma1379 or smb21037 or smc04037 or smc02025 or smc01525 or smb20476 or smc00786 or smb20108 or sma0302 or sma1438) or (sma0108 or smc02423 or smc04288 or sma1371 or sma1647 or sma2081 or smb21644) or (sma2075 or smb21196) or (sma1646 or sma2079 or smb20479 or sma0110 or smc01529 or sma1370) or (smc02830 or smb21198) | -
D-Methionine-ABC transport | ATP [cytosol] + H2O [cytosol] + D-Methionine [extracellular space] => H+ [cytosol] + ADP [cytosol] + Phosphate [cytosol] + D-Methionine [cytosol] | several | 7.4.2.j | smc03157 and smc03158 and smc03159 | -
Dipeptide transport via ABC system (gly-pro-L) | ATP [cytosol] + H2O [cytosol] + gly-pro-L [extracellular space] => H+ [cytosol] + ADP [cytosol] + Phosphate [cytosol] + gly-pro-L [cytosol] | several | 3.A.1.5.- | (sma1379 or smb21037 or smc04037 or smc02025 or smc01525 or smb20476 or smc00786 or smb20108 or sma0302 or sma1438) or (sma0108 or smc02423 or smc04288 or sma1371 or sma1647 or sma2081 or smb21644) or (sma2075 or smb21196) or (sma1646 or sma2079 or smb20479 or sma0110 or smc01529 or sma1370) or (smc02830 or smb21198) | -
allantoin transport in via proton symport | H+ [extracellular space] + Allantoin [extracellular space] <=> H+ [cytosol] + Allantoin [cytosol] | several | - | smc00922 | -
L-Glutamate-ABC transport | ATP [cytosol] + H2O [cytosol] + L-Glutamate [extracellular space] => H+ [cytosol] + ADP [cytosol] + Phosphate [cytosol] + L-Glutamate [cytosol] | several | 3.6.3.21 | smc02121 and smc02119 and smc02118 and smc02120 | -
Fe3+-ABC transport | ATP [cytosol] + H2O [cytosol] + fe3 [extracellular space] => H+ [cytosol] + ADP [cytosol] + Phosphate [cytosol] + fe3 [cytosol] | several | 3.6.3.30, 7.2.2.e | smc00784 and smc00775 and unknown gene | -
H2Ot5 | H2O [cytosol] => H2O [extracellular space] | several | - | - | -
CO2 transport via diffusion | CO2 [extracellular space] <=> CO2 [cytosol] | several | - | - | -
O2 transport via diffusion | O2 [extracellular space] <=> O2 [cytosol] | several | - | - | -
transport of 4-hydroxybenzyl alcohol [extraorganism-cytosol](passive) | 4-Hydroxy-benzylalcohol [cytosol] => 4-Hydroxy-benzylalcohol [extracellular space] | several | - | - | -
5mta transport irreversible, extracellular | 5-Methylthioadenosine [cytosol] => 5-Methylthioadenosine [extracellular space] | several | - | unknown gene | -
Adonitol ABC transport | ATP [cytosol] + H2O [cytosol] + Ribitol [extracellular space] => H+ [cytosol] + ADP [cytosol] + Phosphate [cytosol] + Ribitol [cytosol] | several | - | smc01624 and smc01625 and smc01626 and smc01627 and smc01628 | -
L-arabitol ABC transport | ATP [cytosol] + H2O [cytosol] + L-Lyxitol [extracellular space] => H+ [cytosol] + ADP [cytosol] + Phosphate [cytosol] + L-Lyxitol [cytosol] | several | - | smc01624 and smc01625 and smc01626 and smc01627 and smc01628 | -
Homocitrate ABC transport | ATP [cytosol] + H2O [cytosol] + Homocitrate [extracellular space] => H+ [cytosol] + ADP [cytosol] + Phosphate [cytosol] + Homocitrate [cytosol] | several | - | unknown gene | -
N2 gas transport by diffusion | N2 [extracellular space] <=> N2 [cytosol] | several | - | - | -
cob(I)alamine transport by diffusion | Cbl [extracellular space] <=> Cbl [cytosol] | several | - | - | -
H2 diffusion out | H2 [cytosol] => H2 [extracellular space] | several | - | - | -
D-proline ABC transport | ATP [cytosol] + H2O [cytosol] + D-Proline [extracellular space] => H+ [cytosol] + ADP [cytosol] + Phosphate [cytosol] + D-Proline [cytosol] | several | - | smb20263 and smb20264 and smb20265 and smb20266 | -
L-Ectoine ABC transport | ATP [cytosol] + H2O [cytosol] + Ectoine [extracellular space] => H+ [cytosol] + ADP [cytosol] + Phosphate [cytosol] + Ectoine [cytosol] | several | - | smb20427 and smb20428 and smb20429 and smb20430 | -
Hydroxyectoine ABC transport | ATP [cytosol] + H2O [cytosol] + 5-Hydroxyectoine [extracellular space] => H+ [cytosol] + ADP [cytosol] + Phosphate [cytosol] + 5-Hydroxyectoine [cytosol] | several | - | smb20427 and smb20428 and smb20429 and smb20430 | -
L-rhamnose ABC transport | ATP [cytosol] + H2O [cytosol] + L-Rhamnose [extracellular space] => H+ [cytosol] + ADP [cytosol] + Phosphate [cytosol] + L-Rhamnose [cytosol] | several | - | smc02324 and smc02325 and smc03000 and smc03001 and smc03003 | -
Malonate transport via proton symport | 2 H+ [extracellular space] + Malonate [extracellular space] <=> 2 H+ [cytosol] + Malonate [cytosol] | several | - | sma0151 and sma0155 and sma0157 | -
choline transport via ABC system (periplasm) | ATP [cytosol] + H2O [cytosol] + Choline [extracellular space] => H+ [cytosol] + ADP [cytosol] + Phosphate [cytosol] + Choline [cytosol] | several | - | smc02737 and smc02738 and smc02739 | -
2-aminoethylphosphonate ABC transport | ATP [cytosol] + H2O [cytosol] + Ciliatine [extracellular space] => H+ [cytosol] + ADP [cytosol] + Phosphate [cytosol] + Ciliatine [cytosol] | several | - | (smb21177 and smb21176 and smb21175 and smb21174) or unknown gene | -
proline betaine transport in via ABC system | ATP [cytosol] + H2O [cytosol] + Stachydrine [extracellular space] => H+ [cytosol] + ADP [cytosol] + Phosphate [cytosol] + Stachydrine [cytosol] | several | - | (smc00672 and smc00671 and smc00670) or (smc01642 and smc01643 and smc01644 and smc01645) | -
proline betaine transport with Na+ symport | 2 Na+ [extracellular space] + Stachydrine [extracellular space] <=> 2 Na+ [cytosol] + Stachydrine [cytosol] | several | - | smb20333 | -
Protocatechuate ABC transport | ATP [cytosol] + H2O [cytosol] + Protocatechuate [extracellular space] => H+ [cytosol] + ADP [cytosol] + Phosphate [cytosol] + Protocatechuate [cytosol] | several | - | smb20568 and smb20787 and smb20786 and smb20785 and smb20784 | -
D-galactosamine ABC transport | ATP [cytosol] + H2O [cytosol] + D-Chondrosamine [extracellular space] => H+ [cytosol] + ADP [cytosol] + Phosphate [cytosol] + D-Chondrosamine [cytosol] | several | - | (smb21135 and smb21136 and smb21137 and smb21138) or (smb21216 and smb21219 and smb21220 and smb21221) | -
D-alanine:sodium symport | Na+ [extracellular space] + D-Alanine [extracellular space] => D-Alanine [cytosol] + Na+ [cytosol] | several | - | smc04263 | -
Agmatine ABC transport | ATP [cytosol] + H2O [cytosol] + Agmatine [extracellular space] => H+ [cytosol] + ADP [cytosol] + Phosphate [cytosol] + Agmatine [cytosol] | several | - | smc01652 and smc01653 and smc01654 and smc01655 | -
Homoserine ABC transport | ATP [cytosol] + H2O [cytosol] + L-Homoserine [extracellular space] => H+ [cytosol] + ADP [cytosol] + Phosphate [cytosol] + L-Homoserine [cytosol] | several | - | smc02219 and unknown genes | -
L-citrulline ABC transport | ATP [cytosol] + H2O [cytosol] + Citrulline [extracellular space] => H+ [cytosol] + ADP [cytosol] + Phosphate [cytosol] + Citrulline [cytosol] | several | - | smb21095 and smb21096 and smb21097 and unknown gene | -
L-tyrosine ABC transport | ATP [cytosol] + H2O [cytosol] + L-Tyrosine [extracellular space] => H+ [cytosol] + ADP [cytosol] + Phosphate [cytosol] + L-Tyrosine [cytosol] | several | - | smc02118 and smc02119 and smc02120 and smc02121 | -
L-phenylalanine ABC transport | ATP [cytosol] + H2O [cytosol] + L-Phenylalanine [extracellular space] => H+ [cytosol] + ADP [cytosol] + Phosphate [cytosol] + L-Phenylalanine [cytosol] | several | - | smc02118 and smc02119 and smc02120 and smc02121 | -
L-threonine ABC transport | ATP [cytosol] + H2O [cytosol] + L-Threonine [extracellular space] => L-Threonine [cytosol] + H+ [cytosol] + ADP [cytosol] + Phosphate [cytosol] | several | - | smc02118 and smc02119 and smc02120 and smc02121 | -
L-cysteine ABC transport | ATP [cytosol] + H2O [cytosol] + L-Cysteine [extracellular space] => H+ [cytosol] + ADP [cytosol] + Phosphate [cytosol] + L-Cysteine [cytosol] | several | - | smc02118 and smc02119 and smc02120 and smc02121 | -
L-serine ABC transport | ATP [cytosol] + H2O [cytosol] + L-Serine [extracellular space] => H+ [cytosol] + ADP [cytosol] + Phosphate [cytosol] + L-Serine [cytosol] | several | 3.6.3.21 | smc02118 and smc02119 and smc02120 and smc02121 | -
L-glutamine ABC transport | ATP [cytosol] + H2O [cytosol] + L-Glutamine [extracellular space] => H+ [cytosol] + ADP [cytosol] + Phosphate [cytosol] + L-Glutamine [cytosol] | several | 3.6.3.21, 7.4.2.1 | smc02118 and smc02119 and smc02120 and smc02121 | -
L-alanine ABC transport | ATP [cytosol] + H2O [cytosol] + L-Alanine [extracellular space] => H+ [cytosol] + ADP [cytosol] + L-Alanine [cytosol] + Phosphate [cytosol] | several | 3.6.3.22 | smc02118 and smc02119 and smc02120 and smc02121 | -
Pyruvate ABC transport | ATP [cytosol] + H2O [cytosol] + Pyruvate [extracellular space] => H+ [cytosol] + ADP [cytosol] + Phosphate [cytosol] + Pyruvate [cytosol] | several | - | (smb21351 and smb21352 and smb21353) or (smc02772 and smc02773 and smc02774) | -
D-mannose transport via PEP:Pyr PTS (periplasm) | Phosphoenolpyruvate [cytosol] + D-Mannose [extracellular space] <=> Pyruvate [cytosol] + D-mannose-6-phosphate [cytosol] | several | - | smc02753 | -
trans-4-hydroxy-L-proline ABC transport | ATP [cytosol] + H2O [cytosol] + trans-4-Hydroxy-L-proline [extracellular space] => H+ [cytosol] + ADP [cytosol] + Phosphate [cytosol] + trans-4-Hydroxy-L-proline [cytosol] | several | - | smb20263 and smb20264 and smb20265 and smb20266 | -
cis-4-hydroxy-D-proline ABC transport | ATP [cytosol] + H2O [cytosol] + cis-4-Hydroxy-D-proline [extracellular space] => H+ [cytosol] + ADP [cytosol] + Phosphate [cytosol] + cis-4-Hydroxy-D-proline [cytosol] | several | - | smb20263 and smb20264 and smb20265 and smb20266 | -
D-fructose ABC transport | ATP [cytosol] + H2O [cytosol] + D-Fructose [extracellular space] => H+ [cytosol] + ADP [cytosol] + Phosphate [cytosol] + D-Fructose [cytosol] | several | - | smc02171 and smc02170 and smc02169 | -
Glycerol ABC transport | ATP [cytosol] + H2O [cytosol] + Glycerol [extracellular space] => H+ [cytosol] + ADP [cytosol] + Phosphate [cytosol] + Glycerol [cytosol] | several | - | smc02514 and smc02515 and smc02516 and smc02517 and smc02518 and smc02519 | -
L-malate transport via proton symport (2 H) (periplasm) | 2 H+ [extracellular space] + L-Malate [extracellular space] <=> 2 H+ [cytosol] + L-Malate [cytosol] | several | - | smb20611 | -
D-malate transport via proton symport (2 H) (periplasm) | 2 H+ [extracellular space] + D-Malate [extracellular space] <=> 2 H+ [cytosol] + D-Malate [cytosol] | several | - | smb20611 | -
D-mannitol ABC transport | ATP [cytosol] + H2O [cytosol] + D-Mannitol [extracellular space] => H+ [cytosol] + ADP [cytosol] + Phosphate [cytosol] + D-Mannitol [cytosol] | several | - | smc02514 and smc02515 and smc02516 and smc02517 and smc02518 and smc02519 | -
D-sorbitol ABC transport | ATP [cytosol] + H2O [cytosol] + Sorbitol [extracellular space] => H+ [cytosol] + ADP [cytosol] + Phosphate [cytosol] + Sorbitol [cytosol] | several | - | smc01624 and smc01625 and smc01626 and smc01627 and smc01628 | -
L-fucose ABC transport | ATP [cytosol] + H2O [cytosol] + L-Fucose [extracellular space] => H+ [cytosol] + ADP [cytosol] + Phosphate [cytosol] + L-Fucose [cytosol] | several | - | (smc02774 and smc02773 and smc02772) or (smb21103 and smb21104 and smb21105 and smb21106) or (smb20442 and smb20443 and smb20444) or (sma0197 and sma0198 and sma0199 and sma0203) | -
D-trehalose ABC transport | ATP [cytosol] + H2O [cytosol] + TRHL [extracellular space] => H+ [cytosol] + ADP [cytosol] + Phosphate [cytosol] + TRHL [cytosol] | several | 3.6.3.18 | (smb20325 and smb20326 and smb20327 and smb20328) or (smc03061 and smc03062 and smc03063 and smc03065) | -
Palatinose ABC transport | ATP [cytosol] + H2O [cytosol] + Palatinose [extracellular space] => H+ [cytosol] + ADP [cytosol] + Phosphate [cytosol] + Palatinose [cytosol] | several | - | smb20325 and smb20326 and smb20327 and smb20328 | -
Maltotriose ABC transport | ATP [cytosol] + H2O [cytosol] + Amylotriose [extracellular space] => H+ [cytosol] + ADP [cytosol] + Phosphate [cytosol] + Amylotriose [cytosol] | several | 3.6.3.18 | smb20325 and smb20326 and smb20327 and smb20328 | -
D-melibiose ABC transport | ATP [cytosol] + H2O [cytosol] + Melibiose [extracellular space] => H+ [cytosol] + ADP [cytosol] + Phosphate [cytosol] + Melibiose [cytosol] | several | - | smb21644 and smb21645 and smb21646 and smb21647 | -
Sucrose ABC transport | ATP [cytosol] + H2O [cytosol] + Sucrose [extracellular space] => H+ [cytosol] + ADP [cytosol] + Phosphate [cytosol] + Sucrose [cytosol] | several | - | (smb20325 and smb20326 and smb20327 and smb20328) or (smc03061 and smc03062 and smc03063 and smc03065) | -
L-leucine ABC transport | ATP [cytosol] + H2O [cytosol] + L-Leucine [extracellular space] => H+ [cytosol] + ADP [cytosol] + Phosphate [cytosol] + L-Leucine [cytosol] | several | 3.6.3.22 | smc02829 and smc02830 and smc02831 and smc02832 | -
D-galactose ABC transport | ATP [cytosol] + H2O [cytosol] + Galactose [extracellular space] => H+ [cytosol] + ADP [cytosol] + Phosphate [cytosol] + Galactose [cytosol] | several | - | (smb20893 and smb20894 and smb20895) or unknown gene | -
M-inositol ABC transport | ATP [cytosol] + H2O [cytosol] + L-Inositol [extracellular space] => H+ [cytosol] + ADP [cytosol] + Phosphate [cytosol] + L-Inositol [cytosol] | several | - | smb20712 and smb20713 and smb20714 | -
L-asparagine ABC transport | ATP [cytosol] + H2O [cytosol] + L-Asparagine [extracellular space] => H+ [cytosol] + ADP [cytosol] + Phosphate [cytosol] + L-Asparagine [cytosol] | several | 3.6.3.21 | sma0104 and sma0105 and sma0106 and sma0108 and sma0110 | -
D-cellobiose ABC transport | ATP [cytosol] + H2O [cytosol] + CELB [extracellular space] => H+ [cytosol] + ADP [cytosol] + Phosphate [cytosol] + CELB [cytosol] | several | - | smc04256 and smc04257 and smc04258 and smc04259 | -
D-arabinose ABC transport | ATP [cytosol] + H2O [cytosol] + D-Arabinose [extracellular space] => H+ [cytosol] + ADP [cytosol] + Phosphate [cytosol] + D-Arabinose [cytosol] | several | - | sma0197 and sma0198 and sma0199 and sma0203 | -
L-arabinose ABC transport | ATP [cytosol] + H2O [cytosol] + L-Arabinose [extracellular space] => H+ [cytosol] + ADP [cytosol] + Phosphate [cytosol] + L-Arabinose [cytosol] | several | - | smb20893 and smb20894 and smb20895 | -
Uridine ABC transport | ATP [cytosol] + H2O [cytosol] + Uridine [extracellular space] => H+ [cytosol] + ADP [cytosol] + Phosphate [cytosol] + Uridine [cytosol] | several | - | smc01823 and smc01825 and smc01826 and smc01827 | -
D-glucosamine ABC transport | ATP [cytosol] + H2O [cytosol] + GLUM [extracellular space] => H+ [cytosol] + ADP [cytosol] + Phosphate [cytosol] + GLUM [cytosol] | several | - | (smb21135 and smb21136 and smb21137 and smb21138) or (smb21216 and smb21219 and smb21220 and smb21221) or unknown gene | -
D-raffinose ABC transport | ATP [cytosol] + H2O [cytosol] + Melitose [extracellular space] => H+ [cytosol] + ADP [cytosol] + Phosphate [cytosol] + Melitose [cytosol] | several | - | smb21644 and smb21645 and smb21646 and smb21647 | -
I-erythritol ABC transport | ATP [cytosol] + H2O [cytosol] + Phycite [extracellular space] => H+ [cytosol] + ADP [cytosol] + Phosphate [cytosol] + Phycite [cytosol] | several | - | smc01624 and smc01625 and smc01626 and smc01627 and smc01628 | -
D-tagatose ABC transport | ATP [cytosol] + H2O [cytosol] + D-Tagatose [extracellular space] => H+ [cytosol] + ADP [cytosol] + Phosphate [cytosol] + D-Tagatose [cytosol] | several | - | (sma2305 and sma2307 and sma2309 and sma2311) or (smb21421 and smb21422 and smb21423) or (smb21375 and smb21376 and smb21377) | -
Trigonelline ABC transport | ATP [cytosol] + H2O [cytosol] + Gynesine [extracellular space] => H+ [cytosol] + ADP [cytosol] + Phosphate [cytosol] + Gynesine [cytosol] | several | - | sma0799 and sma0800 and sma0802 and sma0803 | -
Salicin ABC transport | ATP [cytosol] + H2O [cytosol] + Salicin [extracellular space] => H+ [cytosol] + ADP [cytosol] + Phosphate [cytosol] + Salicin [cytosol] | several | - | smc04256 and smc04257 and smc04258 and smc04259 | -
Dulcitol ABC transport | ATP [cytosol] + H2O [cytosol] + Dulcose [extracellular space] => H+ [cytosol] + ADP [cytosol] + Phosphate [cytosol] + Dulcose [cytosol] | several | - | (smc01496 and smc01497 and smc01498 and smc01499) or (smb21375 and smb21376 and smb21377) | -
alpha-D-lactose ABC transport | ATP [cytosol] + H2O [cytosol] + LACT [extracellular space] => H+ [cytosol] + ADP [cytosol] + Phosphate [cytosol] + LACT [cytosol] | several | - | smb21652 and smb21653 and smb21654 and smb20002 | -
Lactulose ABC transport | ATP [cytosol] + H2O [cytosol] + Lactulose [extracellular space] => H+ [cytosol] + ADP [cytosol] + Phosphate [cytosol] + Lactulose [cytosol] | several | - | (smb20929 and smb20930 and smb20931) or (smb21652 and smb21653 and smb21654 and smb20002) | -
Methyl beta-D-galactopyranoside ABC transport | ATP [cytosol] + H2O [cytosol] + Methyl beta-D-galactoside [extracellular space] => H+ [cytosol] + ADP [cytosol] + Phosphate [cytosol] + Methyl beta-D-galactoside [cytosol] | several | - | (smb20929 and smb20930 and smb20931) or (smb21652 and smb21653 and smb21654 and smb20002) | -
Gentiobiose ABC transport | ATP [cytosol] + H2O [cytosol] + Gentiobiose [extracellular space] => H+ [cytosol] + ADP [cytosol] + Phosphate [cytosol] + Gentiobiose [cytosol] | several | - | smc04256 and smc04257 and smc04258 and smc04259 | -
Dextrin ABC transport | ATP [cytosol] + H2O [cytosol] + Dextrin [extracellular space] => H+ [cytosol] + ADP [cytosol] + Phosphate [cytosol] + Dextrin [cytosol] | several | - | smc04393 and smc04394 and smc04395 and smc04396 | -
Psicose ABC transport | ATP [cytosol] + H2O [cytosol] + D-Psicose [extracellular space] => H+ [cytosol] + ADP [cytosol] + Phosphate [cytosol] + D-Psicose [cytosol] | several | - | smb20484 and smb20485 and smb20486 and smb20487 | -
Laminarin transport via diffusion | Laminarin [extracellular space] => Laminarin [cytosol] | several | - | - | -
b-Methyl-D-Glucoside transport via diffusion | b-Methyl-D-Glucoside [extracellular space] => b-Methyl-D-Glucoside [cytosol] | several | - | - | -
Pectin transport via diffusion | Pectin [extracellular space] => Pectin [cytosol] | several | - | - | -
D-arabitol transport via diffusion | D-Lyxitol [extracellular space] => D-Lyxitol [cytosol] | several | - | - | -
Stachyose transport via diffusion | Stachyose [extracellular space] => Stachyose [cytosol] | several | - | - | -
(R)-3-hydroxybutyric acid transport via diffusion | (R)-3-Hydroxybutanoate [extracellular space] => (R)-3-Hydroxybutanoate [cytosol] | several | - | - | -
N-Acetyl-D-mannosamine transport via diffusion | N-Acetyl-D-mannosamine [extracellular space] => N-Acetyl-D-mannosamine [cytosol] | several | - | - | -
Acetic Acid transport via diffusion | Acetate [extracellular space] => Acetate [cytosol] | several | - | - | -
Formic Acid transport via diffusion | Formate [extracellular space] => Formate [cytosol] | several | - | - | -
formate dehydrogenase (quinone-8: 2 protons) | 3 H+ [cytosol] + Formate [cytosol] + Ubiquinone-8 [cytosol] => CO2 [cytosol] + 2 H+ [extracellular space] + Ubiquinol-8 [cytosol] | several | 1.2.2.1 | sma0002 and sma0005 and sma0007 and sma0009 | -
Acetoacetic Acid transport via diffusion | Acetoacetate [extracellular space] => Acetoacetate [cytosol] | several | - | - | -
Glycogen transport via diffusion | Glycogen [extracellular space] => Glycogen [cytosol] | several | - | - | -
L-Lactic Acid transport via diffusion | L-Lactate [extracellular space] => L-Lactate [cytosol] | several | - | - | -
Adenosine transport via diffusion | Adenosine [extracellular space] => Adenosine [cytosol] | several | - | - | -
gamma-Amino Butyric Acid transport via diffusion | GABA [extracellular space] => GABA [cytosol] | several | - | - | -
N-Acetyl-D-Glucosamine transport via diffusion | N-Acetyl-D-glucosamine [extracellular space] => N-Acetyl-D-glucosamine [cytosol] | several | - | - | -
2-Aminoethanol transport via diffusion | Aminoethanol [extracellular space] => Aminoethanol [cytosol] | several | - | - | -
Xanthosine transport via diffusion | Xanthosine [extracellular space] => Xanthosine [cytosol] | several | - | - | -
Thymine transport via diffusion | Thymine [extracellular space] => Thymine [cytosol] | several | - | - | -
L-Pyroglutamic Acid transport via diffusion | 5-Oxoproline [extracellular space] => 5-Oxoproline [cytosol] | several | - | - | -
Formamide transport via diffusion | Formamide [extracellular space] => Formamide [cytosol] | several | - | - | -
Cytidine transport via diffusion | Cytidine [extracellular space] => Cytidine [cytosol] | several | - | - | -
Guanosine transport via diffusion | Guanosine [extracellular space] => Guanosine [cytosol] | several | - | - | -
Adenine transport via diffusion | Adenine [extracellular space] => Adenine [cytosol] | several | - | - | -
D-glutamic acid transport via diffusion | D-Glutamate [extracellular space] => D-Glutamate [cytosol] | several | - | - | -
Methylamine transport via diffusion | Methanamine [extracellular space] => Methanamine [cytosol] | several | - | - | -
Guanine transport via diffusion | Guanine [extracellular space] => Guanine [cytosol] | several | - | - | -
Biuret transport via diffusion | Biuret [extracellular space] => Biuret [cytosol] | several | - | - | -
Tyramine transport via diffusion | Tyramine [extracellular space] => Tyramine [cytosol] | several | - | - | -
Thymidine transport via diffusion | Thymidine [extracellular space] => Thymidine [cytosol] | several | - | - | -
Inosine transport via diffusion | Inosine [extracellular space] => Inosine [cytosol] | several | - | - | -
Urate transport via diffusion | Urate [extracellular space] => Urate [cytosol] | several | - | - | -
Histamine transport via diffusion | Histamine [extracellular space] => Histamine [cytosol] | several | - | - | -
D-aspartic acid transport via diffusion | D-Aspartate [extracellular space] => D-Aspartate [cytosol] | several | - | - | -
5-Aminovaleric acid transport via diffusion | 5-Aminopentanoate [extracellular space] => 5-Aminopentanoate [cytosol] | several | - | - | -
D-lysine transport via diffusion | D-Lysine [extracellular space] => D-Lysine [cytosol] | several | - | - | -
Ethylamine transport via diffusion | Ethylamine [extracellular space] => Ethylamine [cytosol] | several | - | - | -
N-Acetyl-D-Galactosamine transport via diffusion | N-Acetyl-D-chondrosamine [extracellular space] => N-Acetyl-D-chondrosamine [cytosol] | several | - | - | -
6-Aminocaproic acid transport via diffusion | Epsilcapramine [extracellular space] => Epsilcapramine [cytosol] | several | - | - | -
Mannosamine transport via diffusion | D-Mannosamine [extracellular space] => D-Mannosamine [cytosol] | several | - | - | -
Phenylethylamine transport via diffusion | Phenethylamine [extracellular space] => Phenethylamine [cytosol] | several | - | - | -
Acetamide transport via diffusion | Acetamide [extracellular space] => Acetamide [cytosol] | several | - | - | -
Methane transport via diffusion | Methane [extracellular space] <=> Methane [cytosol] | several | - | - | -
ZN2t4 | H+ [extracellular space] + K+ [extracellular space] + Zn2+ [cytosol] <=> H+ [cytosol] + K+ [cytosol] + Zn2+ [extracellular space] | several | - | smc04167 | -
Zinc-ABC transport | ATP [cytosol] + H2O [cytosol] + Zn2+ [extracellular space] => H+ [cytosol] + ADP [cytosol] + Phosphate [cytosol] + Zn2+ [cytosol] | several | 3.A.1.15.-, 7.2.2.s | smc04244 and smc04245 and smc04243 | -
LYSt3r | H+ [extracellular space] + L-Lysine [cytosol] <=> H+ [cytosol] + L-Lysine [extracellular space] | several | - | smc01425 | -
L-lysine ABC transport | ATP [cytosol] + H2O [cytosol] + L-Lysine [extracellular space] => H+ [cytosol] + ADP [cytosol] + Phosphate [cytosol] + L-Lysine [cytosol] | several | 3.6.3.21 | sma0104 and sma0105 and sma0106 and sma0108 and sma0110 | -
Manganese-ABC transport | ATP [cytosol] + H2O [cytosol] + Mn2+ [extracellular space] => H+ [cytosol] + ADP [cytosol] + Phosphate [cytosol] + Mn2+ [cytosol] | several | 3.6.3.35, 3.A.1.15.-, 7.2.2.c | smc02508 and smc02507 and smc02509 and smc02506 | -
manganese (Mn+2) transport out via proton antiport (periplasm) | H+ [extracellular space] + Mn2+ [cytosol] <=> H+ [cytosol] + Mn2+ [extracellular space] | several | - | smc02724 | -
manganese transport in via proton symport | H+ [extracellular space] + Mn2+ [extracellular space] => H+ [cytosol] + Mn2+ [cytosol] | several | 2.A.55.-.- | sma1115 | -
D-Ribose ABC transport | ATP [cytosol] + H2O [cytosol] + D-Ribose [extracellular space] => H+ [cytosol] + ADP [cytosol] + Phosphate [cytosol] + D-Ribose [cytosol] | several | 3.6.3.17 | (smb20316 or smb21345 or smb20349) and (sma1421 or smb20017 or smb20507 or sma1998 or smb20855 or smb21344 or smb20718 or sma0270 or smb20351 or smb20503 or smb20673) and (smb20486 or smb20719 or smc02452 or smb20352 or sma0198 or smc02031 or sma1424 or smc03814 or sma0271 or smb20318 or smb20125 or sma1996 or smb20903 or smb20315 or smb20672 or smb20854 or smc02019 or smb20621 or smb20929 or smb21342) | -
D-ribose transport out via ABC system | ATP [cytosol] + H2O [cytosol] + D-Ribose [cytosol] => H+ [cytosol] + ADP [cytosol] + Phosphate [cytosol] + D-Ribose [extracellular space] | several | 3.A.1.2.- | (smb20316 or smb21345 or smb20349) and (sma1421 or smb20017 or smb20507 or sma1998 or smb20855 or smb21344 or smb20718 or sma0270 or smb20351 or smb20503 or smb20673) and (smb20486 or smb20719 or smc02452 or smb20352 or sma0198 or smc02031 or sma1424 or smc03814 or sma0271 or smb20318 or smb20125 or sma1996 or smb20903 or smb20315 or smb20672 or smb20854 or smc02019 or smb20621 or smb20929 or smb21342) | -
arginine/ornithine antiporter | Ornithine [cytosol] + L-Arginine [extracellular space] <=> L-Arginine [cytosol] + Ornithine [extracellular space] | several | - | sma1667 or sma1668 | -
L-ornithine ABC transport | ATP [cytosol] + H2O [cytosol] + Ornithine [extracellular space] => H+ [cytosol] + ADP [cytosol] + Phosphate [cytosol] + Ornithine [cytosol] | several | 3.6.3.21 | smc02118 and smc02119 and smc02120 and smc02121 | -
Copper transport via ABC system | ATP [cytosol] + H2O [cytosol] + Cu2+ [extracellular space] => H+ [cytosol] + ADP [cytosol] + Phosphate [cytosol] + Cu2+ [cytosol] | several | - | sma0621 or sma0771 or sma1163 | -
Copper export via ATPase | ATP [cytosol] + H2O [cytosol] + Cu2+ [cytosol] => H+ [cytosol] + ADP [cytosol] + Phosphate [cytosol] + Cu2+ [extracellular space] | several | 3.6.3.-, 3.6.3.4, 3.A.3.-.- | sma0621 or sma0771 or sma1163 | -
cobalt transport in/out via permease (no H+) | Co2+ [cytosol] <=> Co2+ [extracellular space] | several | - | smc00874 or smc00399 | -
Cobalt ABC transport | ATP [cytosol] + H2O [cytosol] + Co2+ [extracellular space] => H+ [cytosol] + ADP [cytosol] + Phosphate [cytosol] + Co2+ [cytosol] | several | - | smb20056 and smb20057 and smb20058 | -